Genome-scale model of Yarrowia lipolytica W29 (Wheeldon-Lab/iyali26_gem): genome-scale metabolic model of Yarrowia lipolytica
File model_ensembl.xml in the GitHub repository Wheeldon-Lab/iyali26_gem.

The model has 2302 reactions, 1868 metabolites and 1056 genes. Metabolites by compartment: cytoplasm 718, mitochondria 286, extracellular 191, peroxisome 128, endoplasmic reticulum 103, endosomal membrane 103, lipid particle 79, Golgi apparatus 64, endosome 49, nucleus 49, mitochondrial membrane 38, vacuole 26, vacuolar membrane 17, Golgi membrane 16, vacuole (alt) 1.

Subsystems (reactions, genes):
- Exchange: 180, 1
- Transport, extracellular: 160, 157
- Transport, mitochondrion: 118, 27
- Sphingolipid metabolism: 105, 15
- Fatty acid degradation: 95, 20
- Reactions with no subsystem: 95, 52
- Purine metabolism: 86, 56
- Inositol phosphate metabolism: 68, 33
- Pyrimidine metabolism: 65, 29
- Transport, ER membrane: 55, 0
- Transport, peroxisome: 49, 5
- Transport, ER: 48, 0
- Glycerophospholipid metabolism: 46, 30
- Steroid biosynthesis: 41, 21
- Transport, ER to Golgi: 40, 0
- Terpenoid backbone biosynthesis: 34, 9
- Fatty acid elongation: 34, 6
- Fatty acid metabolism: 32, 13
- Glycine, serine and threonine metabolism: 32, 25
- Transport, nucleus: 32, 0
- Arginine and proline metabolism: 31, 34
- Transport, vacuole: 29, 17
- Cysteine and methionine metabolism: 28, 29
- Glycerolipid metabolism: 28, 37
- Transport, lipid particle: 28, 0
- Glycolysis/Gluconeogenesis: 27, 37
- Phenylalanine, tyrosine and tryptophan biosynthesis: 26, 19
- Aminoacyl-tRNA biosynthesis: 26, 27
- Valine, leucine and isoleucine biosynthesis: 24, 13
- Transport, envelope: 24, 1
- Transport, ER membrane to lipid particle: 24, 0
- Nicotinate and nicotinamide metabolism: 19, 15
- Valine, leucine and isoleucine degradation: 19, 15
- Fatty acid biosynthesis: 18, 9
- Citrate cycle (TCA cycle): 17, 23
- Model specific: 16, 0
- Fatty Acid Biosynthesis: 16, 6
- Starch and sucrose metabolism: 15, 25
- Tryptophan metabolism: 15, 14
- Pyruvate metabolism: 14, 16
- Alanine, aspartate and glutamate metabolism: 14, 12
- One carbon pool by folate: 14, 10
- Pentose and glucuronate interconversions: 14, 16
- Glyoxylate and dicarboxylate metabolism: 14, 18
- Amino sugar and nucleotide sugar metabolism: 14, 20
- Folate biosynthesis: 13, 9
- Porphyrin and chlorophyll metabolism: 13, 14
- Pentose phosphate pathway: 13, 12
- Oxidative phosphorylation: 13, 73
- Pantothenate and CoA biosynthesis: 12, 10
- Fructose and mannose metabolism: 12, 11
- Alkane metabolism: 12, 17
- Riboflavin metabolism: 11, 15
- Propanoate metabolism: 11, 10
- N-Glycan biosynthesis: 11, 18
- Glutathione metabolism: 11, 11
- Transport, ER membrane to cell envelope: 11, 0
- Histidine metabolism: 10, 8
- Ubiquinone and other terpenoid-quinone biosynthesis: 10, 10
- Lysine biosynthesis: 9, 10
- Thiamine metabolism: 9, 10
- Transport, mitochondrial membrane: 9, 0
- Vitamin B6 metabolism: 8, 6
- Transport, Golgi membrane: 8, 1
- Sulfur metabolism: 7, 8
- Glycosylphosphatidylinositol (GPI)-anchor biosynthesis: 7, 9
- beta-Alanine metabolism: 7, 11
- Transport, vacuolar membrane: 7, 0
- Transport, ER membrane to vacuolar membrane: 7, 0
- Tyrosine metabolism: 7, 10
- Arachidonic acid metabolism: 6, 1
- Transport, mitochondrion to mitochondrial membrane: 6, 0
- Butanoate metabolism: 5, 3
- Galactose metabolism: 5, 4
- Synthesis and degradation of ketone bodies: 5, 3
- Phenylalanine metabolism: 5, 10
- Transport, Golgi: 5, 0
- Transport, ER membrane to Golgi membrane: 5, 0
- Amino acid metabolism: 5, 0
- Biotin metabolism: 4, 4
- Transport, golgi: 4, 3
- Nitrogen metabolism: 4, 1
- Transport, ER to ER membrane: 4, 0
- Transport, ER membrane to mitochondrial membrane: 4, 0
- Quinone Biosynthesis: 4, 8
- Methane metabolism: 3, 13
- Thioredoxin: 3, 5
- Exchange and demand reactions: 3, 0
- Lysine degradation: 3, 3
- Transport,: 3, 0
- Dicarboxylic acid biosynthesis (C10DCA): 3, 7
- Dicarboxylic acid biosynthesis (C12DCA): 3, 8
- Dicarboxylic acid biosynthesis (C16DCA): 3, 7
- ATPase: 2, 14
- Fatty acid desaturation: 2, 1
- Transport, vacuolar: 2, 3
- Transport, Extracellular: 2, 1
- Other Amino Acid Metabolism: 2, 2
- Tyrosine Tryptophan and Phenylalanine Metabolism: 2, 1
- Transport, Peroxisomal: 2, 0
- Transport: 2, 0
- Maintenance: 1, 1
- Diphtamide biosynthesis: 1, 1
- C5-branched dibasic acid metabolism: 1, 2
- Cysteine and methionine metabolism, one carbon pool by folate: 1, 1
- Carbon metabolism: 1, 1
- Taurine and hypotaurine metabolism: 1, 1
- Polyprenyl biosynthesis: 1, 1
- Transport, ER membrane to nucleus: 1, 0
- Carbohydrate metabolism: 1, 0
- Transport, Endoplasmic reticulum: 1, 0
- Nitrogen Metabolism: 1, 2
- Transport Nuclear: 1, 0
- Pyruvate Metabolism: 1, 1
- D-Limonene synthase: 1, 0

Biomass reaction yeast 5 biomass pseudoreaction: 0.00180978 H2O + 8.1791e-06 L-glutamate + 1.52595e-06 L-methionine + 1.55647e-06 AMP + 1.09563e-07 dAMP + 1.55647e-06 GMP + 1.52595e-06 CMP + 1.08953e-05 L-alanine + 8.1791e-06 L-glutamine + 0.00180978 ATP + 2.04477e-06 UMP + 5.24927e-06 L-aspartate + 9.91868e-06 L-glycine + 7.14145e-07 trehalose + 4.15059e-06 L-arginine + 5.24927e-06 L-asparagine + 7.75183e-06 L-serine + 1.30927e-06 L-cysteine + 7.41612e-08 dCMP + 7.41612e-08 dGMP + 1.09563e-07 dTMP + 1.58394e-05 glycogen + 2.28893e-06 L-histidine + 5.24927e-06 L-isoleucine + 3.93695e-06 L-proline + 6.01225e-06 L-threonine + 8.54533e-07 L-tryptophan + 7.62975e-06 L-leucine + 7.29405e-06 L-lysine + 3.47917e-06 L-phenylalanine + 2.74671e-08 riboflavin + 6.1038e-07 sulphate + 2.94509e-06 L-tyrosine + 7.84339e-06 L-valine + 3.47917e-05 (1-3)-beta-D-glucan + 2.50561e-05 mannan + 3.0519e-05 lipid => 0.00179147 H+_p+1 + 0.00180978 phosphate + 0.00180978 ADP + 3.0519e-05 biomass

Biomass reaction yeast 6 biomass pseudoreaction: 1.1348 (1-6)-beta-D-glucan [endosome] + 59.276 H2O [cytoplasm] + 0.046 AMP [cytoplasm] + 0.0036 dAMP [cytoplasm] + 0.046 GMP [cytoplasm] + 0.0447 CMP [cytoplasm] + 59.276 ATP [cytoplasm] + 0.0599 UMP [cytoplasm] + 0.4588 Ala-tRNA(Ala) [cytoplasm] + 0.0234 trehalose [cytoplasm] + 0.1607 Arg-tRNA(Arg) [cytoplasm] + 0.1017 Asn-tRNA(Asn) [cytoplasm] + 0.2975 Asp-tRNA(Asp) [cytoplasm] + 0.0066 Cys-tRNA(Cys) [cytoplasm] + 0.0024 dCMP [cytoplasm] + 0.0024 dGMP [cytoplasm] + 0.0036 dTMP [cytoplasm] + 0.5185 glycogen [cytoplasm] + 0.1054 Gln-tRNA(Gln) [cytoplasm] + 0.3018 Glu-tRNA(Glu) [cytoplasm] + 0.2904 Gly-tRNA(Gly) [cytoplasm] + 0.0663 His-tRNA(His) [cytoplasm] + 0.1927 Ile-tRNA(Ile) [cytoplasm] + 0.2964 Leu-tRNA(Leu) [cytoplasm] + 0.2862 Lys-tRNA(Lys) [cytoplasm] + 0.0507 Met-tRNA(Met) [cytoplasm] + 0.1339 Phe-tRNA(Phe) [cytoplasm] + 0.1647 Pro-tRNA(Pro) [cytoplasm] + 0.00099 riboflavin [cytoplasm] + 0.1854 Ser-tRNA(Ser) [cytoplasm] + 0.02 sulphate [cytoplasm] + 0.1914 Thr-tRNA(Thr) [cytoplasm] + 0.0284 Trp-tRNA(Trp) [cytoplasm] + 0.102 Tyr-tRNA(Tyr) [cytoplasm] + 0.2646 Val-tRNA(Val) [cytoplasm] + 1.1348 (1-3)-beta-D-glucan [cytoplasm] + 0.8079 mannan [cytoplasm] + lipid [cytoplasm] => 59.305 H+_p+1 [cytoplasm] + 58.7 phosphate [cytoplasm] + 59.276 ADP [cytoplasm] + 0.4588 tRNA(Ala) [cytoplasm] + 0.1607 tRNA(Arg) [cytoplasm] + 0.1017 tRNA(Asn) [cytoplasm] + 0.2975 tRNA(Asp) [cytoplasm] + 0.0066 tRNA(Cys) [cytoplasm] + 0.1054 tRNA(Gln) [cytoplasm] + 0.3018 tRNA(Glu) [cytoplasm] + 0.2904 tRNA(Gly) [cytoplasm] + 0.0663 tRNA(His) [cytoplasm] + 0.1927 tRNA(Ile) [cytoplasm] + 0.2964 tRNA(Leu) [cytoplasm] + 0.2862 tRNA(Lys) [cytoplasm] + 0.0507 tRNA(Met) [cytoplasm] + 0.1339 tRNA(Phe) [cytoplasm] + 0.1647 tRNA(Pro) [cytoplasm] + 0.1854 tRNA(Ser) [cytoplasm] + 0.1914 tRNA(Thr) [cytoplasm] + 0.0284 tRNA(Trp) [cytoplasm] + 0.102 tRNA(Tyr) [cytoplasm] + 0.2646 tRNA(Val) [cytoplasm] + biomass [cytoplasm]